A KEGG organism pathway
Organism: Micromonas commoda (Eukaryotes > Plants > Green algae > Mamiellophyceae) (part 4 of 8)
Genes are placed on KEGG's reference pathway by orthology. The organism may not use every step.

Reaction sequence 54 (genes listed for only part of it):
Step 3: 5-Amino-6-(5'-phosphoribosylamino)uracil <=> 5-Amino-6-(5'-phospho-D-ribitylamino)uracil. 5-Amino-6-(5'-phospho-D-ribitylamino)uracil + NADP+ <=> 5-Amino-6-(5'-phosphoribosylamino)uracil + NADPH + H+ (R03458, EC 1.1.1.193). Catalysed by diaminohydroxyphosphoribosylaminopyrimidine deaminase / 5-amino-6-(5-phosphoribosylamino)uracil reductase: MICPUN_60341, MICPUN_78573.
Step 4: 5-Amino-6-(5'-phospho-D-ribitylamino)uracil <=> 5-Amino-6-(1-D-ribitylamino)uracil. 5-Amino-6-(5'-phospho-D-ribitylamino)uracil + H2O <=> 5-Amino-6-(1-D-ribitylamino)uracil + Orthophosphate (R07280, EC 3.1.3.104). Catalysed by 5-amino-6-(5-phospho-D-ribitylamino)uracil phosphatase: MICPUN_108855.
Step 5: New starting compound: D-Ribulose 5-phosphate <=> L-3,4-Dihydroxybutan-2-one 4-phosphate. D-Ribulose 5-phosphate <=> L-3,4-Dihydroxybutan-2-one 4-phosphate + Formate (R07281, EC 4.1.99.12). Catalysed by 3,4-dihydroxy 2-butanone 4-phosphate synthase / GTP cyclohydrolase II: RIBAB.
Step 6: 5-Amino-6-(1-D-ribitylamino)uracil + L-3,4-Dihydroxybutan-2-one 4-phosphate <=> 6,7-Dimethyl-8-(D-ribityl)lumazine. Reaction R04457. No gene is listed for this step.
Step 7: 6,7-Dimethyl-8-(D-ribityl)lumazine <=> Riboflavin. 2 6,7-Dimethyl-8-(D-ribityl)lumazine <=> Riboflavin + 5-Amino-6-(1-D-ribitylamino)uracil (R00066, EC 2.5.1.9). Catalysed by riboflavin synthase: MICPUN_55974.
Step 8: Riboflavin <=> FMN. ATP + Riboflavin <=> ADP + FMN (R00549, EC 2.7.1.26). Catalysed by riboflavin kinase: MICPUN_86059.
Step 9: FMN <=> FAD. ATP + FMN <=> Diphosphate + FAD (R00161, EC 2.7.7.2). Catalysed by FAD synthetase: MICPUN_57896.

Reaction sequence 55 (genes listed for only part of it):
Step 1: Malonyl-[acyl-carrier protein] <=> Malonyl-[acp] methyl ester. Reaction R09543. No gene is listed for this step.
Step 2: Malonyl-[acp] methyl ester <=> 3-Ketoglutaryl-[acp] methyl ester. Malonyl-[acp] methyl ester + Malonyl-[acyl-carrier protein] <=> 3-Ketoglutaryl-[acp] methyl ester + CO2 + Acyl-carrier protein (R10115, EC 2.3.1.179). Catalysed by 3-oxoacyl-[acyl-carrier-protein] synthase II: MICPUN_107159, KAS1, MICPUN_62746, MICPUN_98127.
Step 3: 3-Ketoglutaryl-[acp] methyl ester <=> 3-Hydroxyglutaryl-[acp] methyl ester. 3-Ketoglutaryl-[acp] methyl ester + NADPH + H+ <=> 3-Hydroxyglutaryl-[acp] methyl ester + NADP+ (R10116, EC 1.1.1.100). Catalysed by 3-oxoacyl-[acyl-carrier protein] reductase: MICPUN_113389.
Step 4: 3-Hydroxyglutaryl-[acp] methyl ester <=> Enoylglutaryl-[acp] methyl ester. 3-Hydroxyglutaryl-[acp] methyl ester <=> Enoylglutaryl-[acp] methyl ester + H2O (R10117, EC 4.2.1.59). Catalysed by 3-hydroxyacyl-[acyl-carrier-protein] dehydratase: MICPUN_107832.
Step 5: Enoylglutaryl-[acp] methyl ester <=> Glutaryl-[acp] methyl ester. Enoylglutaryl-[acp] methyl ester + NADPH + H+ <=> Glutaryl-[acp] methyl ester + NADP+ (R10118, EC 1.3.1.10). Catalysed by enoyl-[acyl-carrier protein] reductase I: MICPUN_94478.
Step 6: Glutaryl-[acp] methyl ester <=> 3-Ketopimeloyl-[acp] methyl ester. Glutaryl-[acp] methyl ester + Malonyl-[acyl-carrier protein] <=> 3-Ketopimeloyl-[acp] methyl ester + CO2 + Acyl-carrier protein (R10119, EC 2.3.1.179). Catalysed by 3-oxoacyl-[acyl-carrier-protein] synthase II: MICPUN_107159, KAS1, MICPUN_62746, MICPUN_98127.
Step 7: 3-Ketopimeloyl-[acp] methyl ester <=> 3-Hydroxypimeloyl-[acp] methyl ester. 3-Ketopimeloyl-[acp] methyl ester + NADPH + H+ <=> 3-Hydroxypimeloyl-[acp] methyl ester + NADP+ (R10120, EC 1.1.1.100). Catalysed by 3-oxoacyl-[acyl-carrier protein] reductase: MICPUN_113389.
Step 8: 3-Hydroxypimeloyl-[acp] methyl ester <=> Enoylpimeloyl-[acp] methyl ester. 3-Hydroxypimeloyl-[acp] methyl ester <=> Enoylpimeloyl-[acp] methyl ester + H2O (R10121, EC 4.2.1.59). Catalysed by 3-hydroxyacyl-[acyl-carrier-protein] dehydratase: MICPUN_107832.
Step 9: Enoylpimeloyl-[acp] methyl ester <=> Pimeloyl-[acyl-carrier protein] methyl ester. Enoylpimeloyl-[acp] methyl ester + NADPH + H+ <=> Pimeloyl-[acyl-carrier protein] methyl ester + NADP+ (R10122, EC 1.3.1.10). Catalysed by enoyl-[acyl-carrier protein] reductase I: MICPUN_94478.
Step 10: Pimeloyl-[acyl-carrier protein] methyl ester <=> Pimeloyl-[acyl-carrier protein]. Reaction R09725. No gene is listed for this step.

Reaction sequence 56 (genes listed for only part of it):
Step 1: L-Glutamyl-tRNA(Glu) <=> (S)-4-Amino-5-oxopentanoate. Reaction R04109 (HEMA), as in step 2 of reaction sequence 7.
Step 2: (S)-4-Amino-5-oxopentanoate <=> 5-Aminolevulinate. Reaction R02272 (HEML), as in step 3 of reaction sequence 7.
Step 3: 5-Aminolevulinate <=> Porphobilinogen. Reaction R00036 (HEMB), as in step 4 of reaction sequence 7.
Step 4: Porphobilinogen <=> Hydroxymethylbilane. Reaction R00084 (HMBS), as in step 5 of reaction sequence 7.
Step 5: Hydroxymethylbilane <=> Uroporphyrinogen III. Reaction R03165 (HEMD), as in step 6 of reaction sequence 7.
Step 6: Uroporphyrinogen III <=> Coproporphyrinogen III. Reaction R03197 (HEME2, HEME4, HEME1), as in step 7 of reaction sequence 7.
Step 7: Coproporphyrinogen III <=> Coproporphyrin III. Coproporphyrinogen III + 3 Oxygen <=> Coproporphyrin III + 3 Hydrogen peroxide (R04178, EC 1.3.3.15). Catalysed by protoporphyrinogen/coproporphyrinogen III oxidase: HEMG.
Step 8: Coproporphyrin III <=> Fe-coproporphyrin III. Fe-coproporphyrin III + 2 H+ <=> Coproporphyrin III + Fe2+ (R11329, EC 4.99.1.9). Catalysed by protoporphyrin/coproporphyrin ferrochelatase: HEMH.
Step 9: Fe-coproporphyrin III <=> Heme. Reaction R11522. No gene is listed for this step.

Reaction sequence 57 (genes listed for only part of it):
Step 1: L-Aspartate <=> 4-Phospho-L-aspartate. Reaction R00480 (MICPUN_77518, MICPUN_88465), as in step 1 of reaction sequence 8.
Step 2: 4-Phospho-L-aspartate <=> L-Aspartate 4-semialdehyde. Reaction R02291 (MICPUN_105259, MICPUN_51542), as in step 2 of reaction sequence 8.
Step 3: L-Aspartate 4-semialdehyde <=> (2S,4S)-4-Hydroxy-2,3,4,5-tetrahydrodipicolinate. Reaction R10147. No gene is listed for this step.
Step 4: (2S,4S)-4-Hydroxy-2,3,4,5-tetrahydrodipicolinate <=> 2,3,4,5-Tetrahydrodipicolinate. 2,3,4,5-Tetrahydrodipicolinate + NAD+ + H2O <=> (2S,4S)-4-Hydroxy-2,3,4,5-tetrahydrodipicolinate + NADH + H+ (R04198, EC 1.17.1.8). Catalysed by 4-hydroxy-tetrahydrodipicolinate reductase: MICPUN_82373. Alternatively: 2,3,4,5-Tetrahydrodipicolinate + NADP+ + H2O <=> (2S,4S)-4-Hydroxy-2,3,4,5-tetrahydrodipicolinate + NADPH + H+ (R04199, EC 1.17.1.8). Catalysed by 4-hydroxy-tetrahydrodipicolinate reductase: MICPUN_82373.
Step 5: 2,3,4,5-Tetrahydrodipicolinate <=> LL-2,6-Diaminoheptanedioate. LL-2,6-Diaminoheptanedioate + 2-Oxoglutarate <=> 2,3,4,5-Tetrahydrodipicolinate + L-Glutamate + H2O (R07613, EC 2.6.1.83). Catalysed by LL-diaminopimelate aminotransferase: MICPUN_54982.
Step 6: LL-2,6-Diaminoheptanedioate <=> meso-2,6-Diaminoheptanedioate (R02735, EC 5.1.1.7). Catalysed by diaminopimelate epimerase: MICPUN_59246.
Step 7: meso-2,6-Diaminoheptanedioate <=> L-Lysine. meso-2,6-Diaminoheptanedioate <=> L-Lysine + CO2 (R00451, EC 4.1.1.20). Catalysed by diaminopimelate decarboxylase: MICPUN_80416.

Reaction sequence 58 (genes listed for only part of it):
Step 1: 5-Phospho-alpha-D-ribose 1-diphosphate + L-Glutamine <=> 5-Phosphoribosylamine. Reaction R01072. No gene is listed for this step.
Step 2: 5-Phosphoribosylamine <=> 5'-Phosphoribosylglycinamide. ATP + 5-Phosphoribosylamine + Glycine <=> ADP + Orthophosphate + 5'-Phosphoribosylglycinamide (R04144, EC 6.3.4.13). Catalysed by phosphoribosylamine---glycine ligase: MICPUN_106946.
Step 3: 5'-Phosphoribosylglycinamide <=> 5'-Phosphoribosyl-N-formylglycinamide. 10-Formyltetrahydrofolate + 5'-Phosphoribosylglycinamide <=> Tetrahydrofolate + 5'-Phosphoribosyl-N-formylglycinamide (R04325, EC 2.1.2.2). Catalysed by phosphoribosylglycinamide formyltransferase: MICPUN_55714.
Step 4: 5'-Phosphoribosyl-N-formylglycinamide <=> 2-(Formamido)-N1-(5'-phosphoribosyl)acetamidine. ATP + 5'-Phosphoribosyl-N-formylglycinamide + L-Glutamine + H2O <=> ADP + Orthophosphate + 2-(Formamido)-N1-(5'-phosphoribosyl)acetamidine + L-Glutamate (R04463, EC 6.3.5.3). Catalysed by phosphoribosylformylglycinamidine synthase: MICPUN_97720.
Step 5: 2-(Formamido)-N1-(5'-phosphoribosyl)acetamidine <=> Aminoimidazole ribotide. Reaction R04208. No gene is listed for this step.
Step 6: Aminoimidazole ribotide <=> 5-Carboxyamino-1-(5-phospho-D-ribosyl)imidazole. Reaction R07404. No gene is listed for this step.
Step 7: 5-Carboxyamino-1-(5-phospho-D-ribosyl)imidazole <=> 1-(5-Phospho-D-ribosyl)-5-amino-4-imidazolecarboxylate. Reaction R07405. No gene is listed for this step.
Alternative to steps 6-7: Aminoimidazole ribotide <=> 1-(5-Phospho-D-ribosyl)-5-amino-4-imidazolecarboxylate. 1-(5-Phospho-D-ribosyl)-5-amino-4-imidazolecarboxylate <=> Aminoimidazole ribotide + CO2 (R04209, EC 4.1.1.21). Catalysed by phosphoribosylaminoimidazole carboxylase: MICPUN_98347.
Step 8: 1-(5-Phospho-D-ribosyl)-5-amino-4-imidazolecarboxylate <=> 1-(5'-Phosphoribosyl)-5-amino-4-(N-succinocarboxamide)-imidazole. ATP + 1-(5-Phospho-D-ribosyl)-5-amino-4-imidazolecarboxylate + L-Aspartate <=> ADP + Orthophosphate + 1-(5'-Phosphoribosyl)-5-amino-4-(N-succinocarboxamide)-imidazole (R04591, EC 6.3.2.6). Catalysed by phosphoribosylaminoimidazole-succinocarboxamide synthase: MICPUN_63787.
Step 9: 1-(5'-Phosphoribosyl)-5-amino-4-(N-succinocarboxamide)-imidazole <=> 1-(5'-Phosphoribosyl)-5-amino-4-imidazolecarboxamide. Reaction R04559. No gene is listed for this step.
Step 10: 1-(5'-Phosphoribosyl)-5-amino-4-imidazolecarboxamide <=> 1-(5'-Phosphoribosyl)-5-formamido-4-imidazolecarboxamide. 10-Formyltetrahydrofolate + 1-(5'-Phosphoribosyl)-5-amino-4-imidazolecarboxamide <=> Tetrahydrofolate + 1-(5'-Phosphoribosyl)-5-formamido-4-imidazolecarboxamide (R04560, EC 2.1.2.3). Catalysed by phosphoribosylaminoimidazolecarboxamide formyltransferase / IMP cyclohydrolase: MICPUN_102516.
Step 11: 1-(5'-Phosphoribosyl)-5-formamido-4-imidazolecarboxamide <=> IMP. IMP + H2O <=> 1-(5'-Phosphoribosyl)-5-formamido-4-imidazolecarboxamide (R01127, EC 3.5.4.10). Catalysed by phosphoribosylaminoimidazolecarboxamide formyltransferase / IMP cyclohydrolase: MICPUN_102516.

Reaction sequence 59 (genes listed for only part of it):
Step 1: L-Glutamyl-tRNA(Glu) <=> (S)-4-Amino-5-oxopentanoate. Reaction R04109 (HEMA), as in step 2 of reaction sequence 7.
Step 2: (S)-4-Amino-5-oxopentanoate <=> 5-Aminolevulinate. Reaction R02272 (HEML), as in step 3 of reaction sequence 7.
Step 3: 5-Aminolevulinate <=> Porphobilinogen. Reaction R00036 (HEMB), as in step 4 of reaction sequence 7.
Step 4: Porphobilinogen <=> Hydroxymethylbilane. Reaction R00084 (HMBS), as in step 5 of reaction sequence 7.
Step 5: Hydroxymethylbilane <=> Uroporphyrinogen III. Reaction R03165 (HEMD), as in step 6 of reaction sequence 7.
Step 6: Uroporphyrinogen III <=> Precorrin 2. 2 S-Adenosyl-L-methionine + Uroporphyrinogen III <=> 2 S-Adenosyl-L-homocysteine + Precorrin 2 (R03194, EC 2.1.1.107). Catalysed by uroporphyrin-III C-methyltransferase: UPM1 (MICPUN_87830).
Step 7: Precorrin 2 <=> Sirohydrochlorin. Reaction R03947. No gene is listed for this step.
Step 8: Sirohydrochlorin <=> Siroheme. Siroheme + 2 H+ <=> Fe2+ + Sirohydrochlorin (R02864, EC 4.99.1.4). Catalysed by sirohydrochlorin ferrochelatase: MICPUN_73025.

Reaction sequence 60 (genes listed for only part of it):
Step 1: Chorismate <=> Isochorismate (R01717, EC 5.4.4.2). Catalysed by isochorismate synthase / 2-succinyl-5-enolpyruvyl-6-hydroxy-3-cyclohexene-1-carboxylate synthase / 2-succinyl-6-hydroxy-2,4-cyclohexadiene-1-carboxylate synthase / o-succinylbenzoate synthase: MICPUN_58883.
Step 2: Isochorismate <=> 2-Succinyl-5-enolpyruvyl-6-hydroxy-3-cyclohexene-1-carboxylate. Isochorismate + 2-Oxoglutarate <=> 2-Succinyl-5-enolpyruvyl-6-hydroxy-3-cyclohexene-1-carboxylate + CO2 (R08165, EC 2.2.1.9). Catalysed by isochorismate synthase / 2-succinyl-5-enolpyruvyl-6-hydroxy-3-cyclohexene-1-carboxylate synthase / 2-succinyl-6-hydroxy-2,4-cyclohexadiene-1-carboxylate synthase / o-succinylbenzoate synthase: MICPUN_58883.
Step 3: 2-Succinyl-5-enolpyruvyl-6-hydroxy-3-cyclohexene-1-carboxylate <=> (1R,6R)-6-Hydroxy-2-succinylcyclohexa-2,4-diene-1-carboxylate. 2-Succinyl-5-enolpyruvyl-6-hydroxy-3-cyclohexene-1-carboxylate <=> (1R,6R)-6-Hydroxy-2-succinylcyclohexa-2,4-diene-1-carboxylate + Pyruvate (R08166, EC 4.2.99.20). Catalysed by isochorismate synthase / 2-succinyl-5-enolpyruvyl-6-hydroxy-3-cyclohexene-1-carboxylate synthase / 2-succinyl-6-hydroxy-2,4-cyclohexadiene-1-carboxylate synthase / o-succinylbenzoate synthase: MICPUN_58883.
Step 4: (1R,6R)-6-Hydroxy-2-succinylcyclohexa-2,4-diene-1-carboxylate <=> 2-Succinylbenzoate. 2-Succinylbenzoate + H2O <=> (1R,6R)-6-Hydroxy-2-succinylcyclohexa-2,4-diene-1-carboxylate (R04031, EC 4.2.1.113). Catalysed by isochorismate synthase / 2-succinyl-5-enolpyruvyl-6-hydroxy-3-cyclohexene-1-carboxylate synthase / 2-succinyl-6-hydroxy-2,4-cyclohexadiene-1-carboxylate synthase / o-succinylbenzoate synthase: MICPUN_58883.
Step 5: 2-Succinylbenzoate <=> 2-Succinylbenzoyl-CoA. Reaction R04030. No gene is listed for this step.
Step 6: 2-Succinylbenzoyl-CoA <=> 1,4-Dihydroxy-2-naphthoyl-CoA. Reaction R07263. No gene is listed for this step.
Step 7: 1,4-Dihydroxy-2-naphthoyl-CoA <=> 1,4-Dihydroxy-2-naphthoate. Reaction R07262. No gene is listed for this step.
Step 8: 1,4-Dihydroxy-2-naphthoate <=> 2-Carboxy-1,4-naphthoquinone. Reaction R12254. No gene is listed for this step.
Step 9: 2-Carboxy-1,4-naphthoquinone + Phytyl diphosphate <=> 2-Phytyl-1,4-naphthoquinone. Phytyl diphosphate + 2-Carboxy-1,4-naphthoquinone <=> 2-Phytyl-1,4-naphthoquinone + Diphosphate + CO2 (R12255, EC 2.5.1.130). Catalysed by 2-carboxy-1,4-naphthoquinone phytyltransferase: MICPUN_106396.
Step 10: 2-Phytyl-1,4-naphthoquinone <=> Demethylphylloquinol. 2-Phytyl-1,4-naphthoquinone + NADPH + H+ <=> Demethylphylloquinol + NADP+ (R11061, EC 1.6.5.12). Catalysed by demethylphylloquinone reductase: MICPUN_60345.
Step 11: Demethylphylloquinol <=> Phylloquinol. Demethylphylloquinol + S-Adenosyl-L-methionine <=> Phylloquinol + S-Adenosyl-L-homocysteine (R04994, EC 2.1.1.329). Catalysed by demethylphylloquinol methyltransferase: MICPUN_56113.

Reaction sequence 61 (genes listed for only part of it):
Step 1: AMP <=> IMP. AMP + H2O <=> IMP + Ammonia (R00181, EC 3.5.4.6). Catalysed by AMP deaminase: MICPUN_98107.
Step 2: IMP <=> Inosine. IMP + H2O <=> Inosine + Orthophosphate (R01126, EC 3.1.3.5, 3.1.3.99, 3.1.3.-). Catalysed by 5'/3'-nucleotidase: MICPUN_106294; IMP and pyridine-specific 5'-nucleotidase: MICPUN_107875.
Step 3: From the substrate of step 1: AMP <=> Adenosine. AMP + H2O <=> Adenosine + Orthophosphate (R00183, EC 3.1.3.5). Catalysed by 5'/3'-nucleotidase: MICPUN_106294.
Step 4: Adenosine <=> Inosine. Reaction R01560. No gene is listed for this step.
Step 5: Inosine <=> Hypoxanthine. Reaction R01863. No gene is listed for this step.
Step 6: Hypoxanthine <=> Xanthine. Hypoxanthine + NAD+ + H2O <=> Xanthine + NADH + H+ (R01768, EC 1.17.1.4). Catalysed by xanthine dehydrogenase/oxidase: MICPUN_83794. Alternatively: Hypoxanthine + Oxygen + H2O <=> Xanthine + Hydrogen peroxide (R01769, EC 1.17.3.2). Catalysed by xanthine dehydrogenase/oxidase: MICPUN_83794.
Step 7: Xanthine <=> Urate. Xanthine + NAD+ + H2O <=> Urate + NADH + H+ (R02103, EC 1.17.1.4). Catalysed by xanthine dehydrogenase/oxidase: MICPUN_83794. Alternatively: Xanthine + H2O + Oxygen <=> Urate + Hydrogen peroxide (R02107, EC 1.17.3.2). Catalysed by xanthine dehydrogenase/oxidase: MICPUN_83794.

Reaction sequence 62 (genes listed for only part of it):
Step 1: Phosphoenolpyruvate + D-Erythrose 4-phosphate <=> 2-Dehydro-3-deoxy-D-arabino-heptonate 7-phosphate. Phosphoenolpyruvate + D-Erythrose 4-phosphate + H2O <=> 2-Dehydro-3-deoxy-D-arabino-heptonate 7-phosphate + Orthophosphate (R01826, EC 2.5.1.54). Catalysed by 3-deoxy-7-phosphoheptulonate synthase: MICPUN_107678.
Step 2: 2-Dehydro-3-deoxy-D-arabino-heptonate 7-phosphate <=> 3-Dehydroquinate. 2-Dehydro-3-deoxy-D-arabino-heptonate 7-phosphate <=> 3-Dehydroquinate + Orthophosphate (R03083, EC 4.2.3.4). Catalysed by 3-dehydroquinate synthase: MICPUN_55324.
Step 3: 3-Dehydroquinate <=> 3-Dehydroshikimate. 3-Dehydroquinate <=> 3-Dehydroshikimate + H2O (R03084, EC 4.2.1.10). Catalysed by 3-dehydroquinate dehydratase / shikimate dehydrogenase: MICPUN_89537.
Step 4: 3-Dehydroshikimate <=> Shikimate. Shikimate + NADP+ <=> 3-Dehydroshikimate + NADPH + H+ (R02413, EC 1.1.1.25). Catalysed by 3-dehydroquinate dehydratase / shikimate dehydrogenase: MICPUN_89537.
Step 5: Shikimate <=> Shikimate 3-phosphate. ATP + Shikimate <=> ADP + Shikimate 3-phosphate (R02412, EC 2.7.1.71). Catalysed by shikimate kinase: MICPUN_103803.
Step 6: Shikimate 3-phosphate <=> 5-O-(1-Carboxyvinyl)-3-phosphoshikimate. Reaction R03460. No gene is listed for this step.
Step 7: 5-O-(1-Carboxyvinyl)-3-phosphoshikimate <=> Chorismate. 5-O-(1-Carboxyvinyl)-3-phosphoshikimate <=> Chorismate + Orthophosphate (R01714, EC 4.2.3.5). Catalysed by chorismate synthase: MICPUN_58411.

Reaction sequence 63 (genes listed for only part of it):
Step 1: D-Fructose 6-phosphate <=> D-Mannose 6-phosphate. D-Mannose 6-phosphate <=> D-Fructose 6-phosphate (R00772, EC 5.3.1.8). Catalysed by mannose-6-phosphate isomerase: MICPUN_86735.
Step 2: D-Mannose 6-phosphate <=> D-Mannose 1-phosphate (R01818, EC 5.4.2.8). Catalysed by phosphomannomutase: MICPUN_72061.
Step 3: D-Mannose 1-phosphate <=> GDP-mannose. Reaction R00885. No gene is listed for this step.
Step 4: GDP-mannose <=> GDP-L-galactose (R00889, EC 5.1.3.18). Catalysed by GDP-D-mannose 3', 5'-epimerase: MICPUN_80077, MICPUN_92683.
Step 5: GDP-L-galactose <=> beta-L-Galactose 1-phosphate. GDP-L-galactose + D-Mannose 1-phosphate <=> beta-L-Galactose 1-phosphate + GDP-mannose (R07678, EC 2.7.7.69). Catalysed by GDP-L-galactose phosphorylase: MICPUN_64582.
Step 6: beta-L-Galactose 1-phosphate <=> L-Galactose. beta-L-Galactose 1-phosphate + H2O <=> L-Galactose + Orthophosphate (R07674, EC 3.1.3.93). Catalysed by inositol-phosphate phosphatase / L-galactose 1-phosphate phosphatase: MICPUN_79551; inositol-phosphate phosphatase / L-galactose 1-phosphate phosphatase / histidinol-phosphatase: MICPUN_108257.
Step 7: L-Galactose <=> L-Galactono-1,4-lactone. Reaction R07675. No gene is listed for this step.
Step 8: L-Galactono-1,4-lactone <=> Ascorbate. L-Galactono-1,4-lactone + 2 Ferricytochrome c <=> Ascorbate + 2 Ferrocytochrome c + 2 H+ (R00640, EC 1.3.2.3). Catalysed by L-galactono-1,4-lactone dehydrogenase: MICPUN_58063.

Reaction sequence 64:
Step 1: Phosphoenolpyruvate <=> Oxaloacetate. Reaction R00345 (PEPC), as in step 1 of reaction sequence 20.
Step 2: Oxaloacetate <=> L-Aspartate. L-Aspartate + 2-Oxoglutarate <=> Oxaloacetate + L-Glutamate (R00355, EC 2.6.1.1). Catalysed by aspartate aminotransferase, chloroplastic: ASP1 (MICPUN_99771).
Step 3: L-Aspartate <=> Oxaloacetate. Reaction R00355 (ASP1), as in step 2 of reaction sequence 64.
Step 4: Oxaloacetate <=> (S)-Malate. Reaction R00342 (MICPUN_99233, MICPUN_94075, MICPUN_96518, MICPUN_97181), as in step 10 of reaction sequence 48.
Step 5: (S)-Malate <=> Pyruvate. (S)-Malate + NAD+ <=> Pyruvate + CO2 + NADH + H+ (R00214, EC 1.1.1.39). Catalysed by malate dehydrogenase (decarboxylating): NAD-ME (MICPUN_55180).
Step 6: Pyruvate <=> L-Alanine. L-Alanine + 2-Oxoglutarate <=> Pyruvate + L-Glutamate (R00258, EC 2.6.1.2). Catalysed by alanine transaminase: MICPUN_90107.
Step 7: L-Alanine <=> Pyruvate. Reaction R00258 (MICPUN_90107), as in step 6 of reaction sequence 64.
Step 8: Pyruvate <=> Phosphoenolpyruvate. Reaction R00206 (MICPUN_104991, PPDK), as in step 4 of reaction sequence 20.

Reaction sequence 65 (genes listed for only part of it):
Step 1: Xanthine <=> Urate. Reaction R02103 (MICPUN_83794), as in step 7 of reaction sequence 61. Alternatively: Reaction R02107 (MICPUN_83794), as in step 7 of reaction sequence 61.
Step 2: Urate <=> 5-Hydroxyisourate. Urate + Oxygen + H2O <=> 5-Hydroxyisourate + Hydrogen peroxide (R02106, EC 1.7.3.3). Catalysed by urate oxidase: MICPUN_64532.
Step 3: 5-Hydroxyisourate <=> 5-Hydroxy-2-oxo-4-ureido-2,5-dihydro-1H-imidazole-5-carboxylate. 5-Hydroxyisourate + H2O <=> 5-Hydroxy-2-oxo-4-ureido-2,5-dihydro-1H-imidazole-5-carboxylate (R06601, EC 3.5.2.17). Catalysed by 5-hydroxyisourate hydrolase: MICPUN_108340; 5-hydroxyisourate hydrolase / 2-oxo-4-hydroxy-4-carboxy-5-ureidoimidazoline decarboxylase: MICPUN_81179.
Step 4: 5-Hydroxy-2-oxo-4-ureido-2,5-dihydro-1H-imidazole-5-carboxylate <=> (S)-Allantoin. 5-Hydroxy-2-oxo-4-ureido-2,5-dihydro-1H-imidazole-5-carboxylate <=> (S)-Allantoin + CO2 (R06604, EC 4.1.1.97). Catalysed by 5-hydroxyisourate hydrolase / 2-oxo-4-hydroxy-4-carboxy-5-ureidoimidazoline decarboxylase: MICPUN_81179.
Step 5: (S)-Allantoin <=> Allantoate. (S)-Allantoin + H2O <=> Allantoate (R02425, EC 3.5.2.5). Catalysed by allantoinase: MICPUN_97103.
Step 6: Allantoate <=> Urea. Reaction R02422. No gene is listed for this step.

Reaction sequence 66 (genes listed for only part of it):
Step 1: Ammonia <=> L-Glutamine. ATP + L-Glutamate + Ammonia <=> ADP + Orthophosphate + L-Glutamine (R00253, EC 6.3.1.2). Catalysed by glutamine synthetase: GLN1 (MICPUN_112708), GLN2 (MICPUN_113822), MICPUN_58286.
Step 2: L-Glutamine <=> Carbamoyl phosphate. 2 ATP + L-Glutamine + HCO3- + H2O <=> 2 ADP + Orthophosphate + L-Glutamate + Carbamoyl phosphate (R00575, EC 6.3.5.5). Catalysed by carbamoyl-phosphate synthase large subunit: CPS (MICPUN_104797); carbamoyl-phosphate synthase small subunit: MICPUN_105618.
Step 3: Carbamoyl phosphate <=> L-Citrulline. Reaction R01398 (MICPUN_55476), as in step 1 of reaction sequence 36.
Step 4: L-Citrulline <=> N-(L-Arginino)succinate. Reaction R01954 (MICPUN_64373), as in step 2 of reaction sequence 36.
Step 5: N-(L-Arginino)succinate <=> L-Arginine. Reaction R01086 (MICPUN_79415), as in step 3 of reaction sequence 36.
Step 6: L-Arginine <=> CO2 + Ammonia. Reaction R13308. No gene is listed for this step.

Reaction sequence 67 (genes listed for only part of it):
Step 1: Uracil <=> 5,6-Dihydrouracil. 5,6-Dihydrouracil + NADP+ <=> Uracil + NADPH + H+ (R00978, EC 1.3.1.2). Catalysed by dihydropyrimidine dehydrogenase (NADP+): MICPUN_109450.
Step 2: 5,6-Dihydrouracil <=> 3-Ureidopropionate. Reaction R02269. No gene is listed for this step.
Step 3: 3-Ureidopropionate <=> beta-Alanine. 3-Ureidopropionate + H2O <=> beta-Alanine + CO2 + Ammonia (R00905, EC 3.5.1.6). Catalysed by beta-ureidopropionase: MICPUN_107980.
Step 4: New starting compound: Thymine <=> (R)-5,6-Dihydrothymine. (R)-5,6-Dihydrothymine + NADP+ <=> Thymine + NADPH + H+ (R01415, EC 1.3.1.2). Catalysed by dihydropyrimidine dehydrogenase (NADP+): MICPUN_109450.
Step 5: (R)-5,6-Dihydrothymine <=> (R)-3-Ureidoisobutyrate. Reaction R03055. No gene is listed for this step.
Step 6: (R)-3-Ureidoisobutyrate <=> (R)-3-Amino-2-methylpropanoate. (R)-3-Ureidoisobutyrate + H2O <=> (R)-3-Amino-2-methylpropanoate + CO2 + Ammonia (R04666, EC 3.5.1.6). Catalysed by beta-ureidopropionase: MICPUN_107980.

Reaction sequence 68 (genes listed for only part of it):
Step 1: L-Aspartate <=> Iminoaspartate. L-Aspartate + Oxygen <=> Iminoaspartate + Hydrogen peroxide (R00481, EC 1.4.3.16). Catalysed by L-aspartate oxidase: MICPUN_96095.
Step 2: Iminoaspartate <=> Quinolinate. Quinolinate + 2 H2O + Orthophosphate <=> Iminoaspartate + Glycerone phosphate (R04292, EC 2.5.1.72). Catalysed by quinolinate synthase: MICPUN_105643.
Step 3: Quinolinate <=> Nicotinate D-ribonucleotide. Nicotinate D-ribonucleotide + Diphosphate + CO2 <=> Quinolinate + 5-Phospho-alpha-D-ribose 1-diphosphate (R03348, EC 2.4.2.19). Catalysed by nicotinate-nucleotide pyrophosphorylase (carboxylating): MICPUN_83796.
Step 4: Nicotinate D-ribonucleotide <=> Deamino-NAD+. Reaction R03005. No gene is listed for this step.
Step 5: Deamino-NAD+ <=> NAD+. ATP + Deamino-NAD+ + L-Glutamine + H2O <=> AMP + Diphosphate + NAD+ + L-Glutamate (R00257, EC 6.3.5.1). Catalysed by NAD+ synthase (glutamine-hydrolysing): MICPUN_57164, MICPUN_92688.

Reaction sequence 69 (genes listed for only part of it):
Step 1: L-Valine <=> 3-Methyl-2-oxobutanoic acid. Reaction R01214 (MICPUN_106230), as in step 5 of reaction sequence 5.
Step 2: 3-Methyl-2-oxobutanoic acid <=> 2-Dehydropantoate. 5,10-Methylenetetrahydrofolate + 3-Methyl-2-oxobutanoic acid + H2O <=> Tetrahydrofolate + 2-Dehydropantoate (R01226, EC 2.1.2.11). Catalysed by 3-methyl-2-oxobutanoate hydroxymethyltransferase: PANB (MICPUN_107406).
Step 3: 2-Dehydropantoate <=> (R)-Pantoate. Reaction R02472. No gene is listed for this step.
Step 4: New starting compound: L-Aspartate <=> beta-Alanine. L-Aspartate <=> beta-Alanine + CO2 (R00489, EC 4.1.1.15). Catalysed by glutamate decarboxylase: MICPUN_58496.
Step 5: (R)-Pantoate + beta-Alanine <=> Pantothenate. ATP + (R)-Pantoate + beta-Alanine <=> AMP + Diphosphate + Pantothenate (R02473, EC 6.3.2.1). Catalysed by pantoate--beta-alanine ligase: MICPUN_70764.

Reaction sequence 70 (genes listed for only part of it):
Step 1: (Glc)3 (GlcNAc)2 (Man)9 (Asn)1 <=> (Glc)2 (GlcNAc)2 (Man)9 (Asn)1. Reaction R05979. No gene is listed for this step.
Step 2: (Glc)2 (GlcNAc)2 (Man)9 (Asn)1 <=> (Glc)1 (GlcNAc)2 (Man)9 (Asn)1. H2O + G00171 <=> D-Glucose + G00010 (R05980, EC 3.2.1.207). Catalysed by mannosyl-oligosaccharide alpha-1,3-glucosidase: MICPUN_84555.
Step 3: (Glc)1 (GlcNAc)2 (Man)9 (Asn)1 <=> (GlcNAc)2 (Man)9 (Asn)1. H2O + G00010 <=> D-Glucose + G00011 (R05981, EC 3.2.1.207). Catalysed by mannosyl-oligosaccharide alpha-1,3-glucosidase: MICPUN_84555.
Step 4: (GlcNAc)2 (Man)9 (Asn)1 <=> (GlcNAc)2 (Man)8 (Asn)1. H2O + G00011 <=> D-Mannose + G10694 (R06722, EC 3.2.1.209). Catalysed by endoplasmic reticulum Man9GlcNAc2 1,2-alpha-mannosidase: MANA (MICPUN_112689).
Step 5: (GlcNAc)2 (Man)8 (Asn)1 <=> (GlcNAc)2 (Man)5 (Asn)1. G10694 + 3 H2O <=> G00012 + 3 D-Mannose (R12479, EC 3.2.1.113). Catalysed by mannosyl-oligosaccharide alpha-1,2-mannosidase: MICPUN_109216.

Reaction sequence 71 (genes listed for only part of it):
Step 1: (6Z,9Z,12Z,15Z,18Z,21Z)-Tetracosahexaenoyl-CoA => (2E,6Z,9Z,12Z,15Z,18Z,21Z)-Tetracosaheptaenoyl-CoA. (6Z,9Z,12Z,15Z,18Z,21Z)-Tetracosahexaenoyl-CoA + Oxygen <=> (2E,6Z,9Z,12Z,15Z,18Z,21Z)-Tetracosaheptaenoyl-CoA + Hydrogen peroxide (R07934, EC 1.3.3.6). Catalysed by acyl-CoA oxidase: MICPUN_51080, MICPUN_56330, MICPUN_80126.
Step 2: (2E,6Z,9Z,12Z,15Z,18Z,21Z)-Tetracosaheptaenoyl-CoA => (3R,6Z,9Z,12Z,15Z,18Z,21Z)-3-Hydroxytetracosahexaenoyl-CoA. Reaction R07935. No gene is listed for this step.
Step 3: (3R,6Z,9Z,12Z,15Z,18Z,21Z)-3-Hydroxytetracosahexaenoyl-CoA => (6Z,9Z,12Z,15Z,18Z,21Z)-3-Oxotetracosahexaenoyl-CoA. Reaction R07936. No gene is listed for this step.
Step 4: (6Z,9Z,12Z,15Z,18Z,21Z)-3-Oxotetracosahexaenoyl-CoA => (4Z,7Z,10Z,13Z,16Z,19Z)-Docosahexaenoyl-CoA. (4Z,7Z,10Z,13Z,16Z,19Z)-Docosahexaenoyl-CoA + Acetyl-CoA <=> CoA + (6Z,9Z,12Z,15Z,18Z,21Z)-3-Oxotetracosahexaenoyl-CoA (R07937, EC 2.3.1.16). Catalysed by acetyl-CoA acyltransferase 1: MICPUN_105088.
Step 5: New starting compound: (6Z,9Z,12Z,15Z,18Z)-Tetracosapentaenoyl-CoA => (2E,6Z,9Z,12Z,15Z,18Z)-Tetracosahexaenoyl-CoA. (6Z,9Z,12Z,15Z,18Z)-Tetracosapentaenoyl-CoA + Oxygen <=> (2E,6Z,9Z,12Z,15Z,18Z)-Tetracosahexaenoyl-CoA + Hydrogen peroxide (R07950, EC 1.3.3.6). Catalysed by acyl-CoA oxidase: MICPUN_51080, MICPUN_56330, MICPUN_80126.
Step 6: (2E,6Z,9Z,12Z,15Z,18Z)-Tetracosahexaenoyl-CoA => (3R,6Z,9Z,12Z,15Z,18Z)-3-Hydroxytetracosapentaenoyl-CoA. Reaction R07951. No gene is listed for this step.
Step 7: (3R,6Z,9Z,12Z,15Z,18Z)-3-Hydroxytetracosapentaenoyl-CoA => (6Z,9Z,12Z,15Z,18Z)-3-Oxotetracosapentaenoyl-CoA. Reaction R07952. No gene is listed for this step.
Step 8: (6Z,9Z,12Z,15Z,18Z)-3-Oxotetracosapentaenoyl-CoA => (4Z,7Z,10Z,13Z,16Z)-Docosapentaenoyl-CoA. (4Z,7Z,10Z,13Z,16Z)-Docosapentaenoyl-CoA + Acetyl-CoA <=> CoA + (6Z,9Z,12Z,15Z,18Z)-3-Oxotetracosapentaenoyl-CoA (R07953, EC 2.3.1.16). Catalysed by acetyl-CoA acyltransferase 1: MICPUN_105088.

Reaction sequence 72 (genes listed for only part of it):
Step 1: GTP <=> (8S)-3',8-Cyclo-7,8-dihydroguanosine 5'-triphosphate. Reaction R09394. No gene is listed for this step.
Step 2: (8S)-3',8-Cyclo-7,8-dihydroguanosine 5'-triphosphate <=> Precursor Z. (8S)-3',8-Cyclo-7,8-dihydroguanosine 5'-triphosphate + H2O <=> Precursor Z + Diphosphate (R11372, EC 4.6.1.17). Catalysed by cyclic pyranopterin monophosphate synthase: CNX3 (MICPUN_113905).
Step 3: Precursor Z <=> Molybdopterin. Precursor Z + 2 Thiocarboxy-[sulfur-carrier protein] <=> Molybdopterin + 2 Sulfur-carrier protein (R09395, EC 2.8.1.12). Catalysed by molybdopterin synthase catalytic subunit: CNX6 (MICPUN_85418).
Step 4: Molybdopterin <=> Adenylated molybdopterin. ATP + Molybdopterin <=> Diphosphate + Adenylated molybdopterin (R09726, EC 2.7.7.75). Catalysed by gephyrin: CNX1E (MICPUN_79735).
Step 5: Adenylated molybdopterin <=> Molybdoenzyme molybdenum cofactor. Adenylated molybdopterin + Molybdate <=> Molybdoenzyme molybdenum cofactor + AMP + H2O (R09735, EC 2.10.1.1). Catalysed by gephyrin: CNX1E.

Reaction sequence 73:
Step 1: Chorismate <=> Prephenate. Reaction R01715 (MICPUN_102033), as in step 1 of reaction sequence 27.
Step 2: Prephenate <=> Phenylpyruvate. Prephenate <=> Phenylpyruvate + H2O + CO2 (R01373, EC 4.2.1.51, 4.2.1.91). Catalysed by arogenate/prephenate dehydratase: MICPUN_93192.
Step 3: Phenylpyruvate <=> L-Phenylalanine. L-Phenylalanine + 2-Oxoglutarate <=> Phenylpyruvate + L-Glutamate (R00694, EC 2.6.1.1, 2.6.1.5, 2.6.1.9). Catalysed by aspartate aminotransferase, chloroplastic: ASP1; tyrosine aminotransferase: TAT (MICPUN_113229); histidinol-phosphate aminotransferase: HIS8; bifunctional aspartate aminotransferase and glutamate/aspartate-prephenate aminotransferase: ASP2.

Reaction sequence 74 (genes listed for only part of it):
Step 1: L-Methionine <=> S-Adenosyl-L-methionine. Orthophosphate + Diphosphate + S-Adenosyl-L-methionine <=> ATP + L-Methionine + H2O (R00177, EC 2.5.1.6). Catalysed by S-adenosylmethionine synthetase: MICPUN_109618.
Step 2: S-Adenosyl-L-methionine <=> S-Adenosyl-L-homocysteine. S-Adenosyl-L-methionine + DNA cytosine <=> S-Adenosyl-L-homocysteine + 5-Methylcytosine in DNA (R04858, EC 2.1.1.37). Catalysed by DNA (cytosine-5)-methyltransferase 1: MICPUN_55779.
Step 3: S-Adenosyl-L-homocysteine <=> L-Homocysteine. S-Adenosyl-L-homocysteine + H2O <=> Adenosine + L-Homocysteine (R00192, EC 3.13.2.1). Catalysed by adenosylhomocysteinase: MICPUN_64117.
Step 4: L-Serine + L-Homocysteine <=> L-Cystathionine. Reaction R01290. No gene is listed for this step.

Reaction sequence 75 (genes listed for only part of it):
Step 1: IMP <=> N6-(1,2-Dicarboxyethyl)-AMP. GTP + IMP + L-Aspartate <=> GDP + Orthophosphate + N6-(1,2-Dicarboxyethyl)-AMP (R01135, EC 6.3.4.4). Catalysed by adenylosuccinate synthase: MICPUN_97107.
Step 2: N6-(1,2-Dicarboxyethyl)-AMP <=> AMP. Reaction R01083. No gene is listed for this step.
Step 3: AMP <=> ADP. ATP + AMP <=> 2 ADP (R00127, EC 2.7.4.3). Catalysed by adenylate kinase: MICPUN_100607, MICPUN_108164, MICPUN_58071, MICPUN_59209, MICPUN_72851, MICPUN_86671, MICPUN_91735; adenylate kinase: MICPUN_77463.

Name of this pathway: Metabolic pathways - Micromonas commoda
KEGG pathway mis01100
